Pyruvate metabolism in Lactobacillus reuteri I5007
Subsystem of AGORA2 Lactobacillus reuteri I5007, a genome-scale metabolic model of Lactobacillus reuteri I5007, version 2.01. It holds 17 reactions and 36 genes.
Reactions are grouped by the subsystem they have in other AGORA2 strains.

1. acetate kinase, EC 2.7.2.1
   Acetate + ATP ⇌ Acetyl phosphate + ADP  (cytoplasm)
   Genes: WP_016496981.1 or LRI_RS06825

2. phosphotransacetylase, EC 2.3.1.8
   Acetyl-CoA + hydrogenphosphate ⇌ Acetyl phosphate + Coenzyme A  (cytoplasm)
   Genes: WP_016497052.1 or LRI_RS07730

3. acetoin dehydrogenase, EC 1.1.1.5
   (R)-Acetoin + Nicotinamide adenine dinucleotide → Diacetyl + proton + Nicotinamide adenine dinucleotide - reduced  (cytoplasm)
   Genes: LRI_RS02550

4. (R)-Acetoin racemase
   (R)-Acetoin ⇌ (S)-Acetoin  (cytoplasm)
   Genes: LRI_RS03980 or WP_003663836.1

5. alcohol dehydrogenase (glycerol), EC 1.1.1.1
   D-Glyceraldehyde + proton + Nicotinamide adenine dinucleotide - reduced ⇌ Glycerol + Nicotinamide adenine dinucleotide  (cytoplasm)
   Genes: LRI_RS02315 or WP_003665087.1 or WP_003675082.1 or LRI_RS10140 or LRI_RS08145 or WP_016496568.1 or LRI_RS02045

6. D-Lactate dehydrogenase irreversible, EC 1.1.2.4, 1.1.2.5
   2 Ferricytochrome c + D-lactate → 2 Ferrocytochrome C + 2 proton + Pyruvate  (cytoplasm)
   Genes: LRI_RS01710 or LRI_RS06050 or LRI_RS00245 or LRI_RS01430

7. 2-aceto-2-hydroxybutanoate synthase, EC 2.2.1.6
   2-Oxobutanoate + proton + Pyruvate → (S)-2-Aceto-2-hydroxybutanoate + Carbon dioxide  (cytoplasm)
   Genes: WP_003675908.1

8. D-Lactate Dehydrogenase, EC 1.1.1.28
   D-lactate + Nicotinamide adenine dinucleotide ⇌ proton + Nicotinamide adenine dinucleotide - reduced + Pyruvate  (cytoplasm)
   Genes: LRI_RS00245 or LRI_RS01430 or LRI_RS01710 or LRI_RS06050 or LRI_RS01430 or LRI_RS00245 or LRI_RS06050 or LRI_RS01710

9. S lactate acetaldehyde lyase formate forming
   L-lactate → Acetaldehyde + Formate  (cytoplasm)
   Genes: LRI_RS09325

10. acetaldehyde dehydrogenase (acetylating), EC 1.2.1.10
   Acetaldehyde + Coenzyme A + Nicotinamide adenine dinucleotide ⇌ Acetyl-CoA + proton + Nicotinamide adenine dinucleotide - reduced  (cytoplasm)
   Genes: LRI_RS08145

11. Acetyl-CoA:carbon-dioxide ligase (ADP-forming), EC 6.4.1.2
   Acetyl-CoA + Carboxybiotin-carboxyl-carrier protein → Holocarboxylase (biotin covalent bound to Lys residue of apoC) + Malonyl-CoA  (cytoplasm)
   Genes: LRI_RS04855 and LRI_RS04850

12. D-lactate dehydrogenase, EC 1.1.2.4
   D-lactate + Ubiquinone-8 → Pyruvate + Ubiquinol-8  (cytoplasm)
   Genes: LRI_RS00245 or LRI_RS01430 or LRI_RS01710 or LRI_RS06050

13. L-Lactate dehydrogenase, irreversible
   2 Ferricytochrome c + L-lactate → 2 Ferrocytochrome C + 2 proton + Pyruvate  (cytoplasm)
   Genes: LRI_RS02825 or WP_003674547.1 or WP_016496571.1 or LRI_RS03440 or WP_003674305.1 or LRI_RS05275 or LRI_RS08900 or LRI_RS02080 or WP_016496866.1 or LRI_RS05910 or WP_003675797.1

14. L-Lactate dehydrogenase (ubiquinone), EC 1.1.2.3
   L-lactate + Ubiquinone-8 → Pyruvate + Ubiquinol-8  (cytoplasm)
   Genes: LRI_RS02825 or WP_003674547.1 or LRI_RS03440 or WP_016496571.1 or WP_003674305.1 or LRI_RS05275 or LRI_RS05910 or WP_003675797.1 or LRI_RS08900 or LRI_RS02080 or WP_016496866.1

15. L-Lactate dehydrogenase (menaquinone), EC 1.1.2.3
   L-lactate + Menaquinone 8 → Menaquinol 8 + Pyruvate  (cytoplasm)
   Genes: LRI_RS02825 or WP_016496571.1 or LRI_RS03440 or WP_003674547.1 or LRI_RS05275 or WP_003674305.1 or WP_003675797.1 or LRI_RS05910 or LRI_RS02080 or WP_016496866.1 or LRI_RS08900

16. Malic Enzyme (NADP), EC 1.1.1.40
   L-malate + Nicotinamide adenine dinucleotide phosphate → Carbon dioxide + Nicotinamide adenine dinucleotide phosphate - reduced + Pyruvate  (cytoplasm)
   Genes: LRI_RS02095

17. Pyrophosphate:acetate phosphotransferase
   Acetate + Diphosphate → Acetyl phosphate + hydrogenphosphate  (cytoplasm)
   Genes: WP_003676187.1 or LRI_RS07495

Genes: LRI_RS08145, LRI_RS04855, LRI_RS04850, WP_003675908.1, WP_016496981.1, LRI_RS06825, LRI_RS02550, LRI_RS03980, WP_003663836.1, LRI_RS02315, WP_003665087.1, WP_003675082.1, LRI_RS10140, WP_016496568.1, LRI_RS02045, LRI_RS01710, LRI_RS06050, LRI_RS00245, LRI_RS01430, LRI_RS09325, LRI_RS02825, WP_003674547.1, WP_016496571.1, LRI_RS03440, WP_003674305.1, LRI_RS05275, LRI_RS08900, LRI_RS02080, WP_016496866.1, LRI_RS05910, WP_003675797.1, LRI_RS02095, WP_003676187.1, LRI_RS07495, WP_016497052.1, LRI_RS07730